Lysine biosynthesis in an organism or community that the file does not name
Subsystem of acAcidi (celawson87/reverseEcology), a genome-scale metabolic model of an organism or community that the file does not name. It holds 4 reactions and 14 genes.
The model file names no subsystems; reactions are grouped by the subsystem or pathway that their identifiers have in BiGG, VMH, KEGG or MetaCyc, so a group may be only a fragment of its pathway.

reaction | equation | compartment | EC | gene rule | PMID
rxn01974_c: LL-2,6-Diaminoheptanedioate 2-epimerase | LL-2,6-Diaminopimelate <=> meso-2,6-Diaminopimelate | cytosol | 5.1.1.7 | acAcidi_CDS_3164 or acAcidi_CDS_2866 or acAcidi_CDS_5083 | -
rxn02011_c: UDP-N-acetylmuramoyl-L-alanyl-D-glutamate:meso-2,6- | ATP + meso-2,6-Diaminopimelate + UDP-N-acetylmuramoyl-L-alanyl-D-glutamate => ADP + Phosphate + H+ + UDP-N-acetylmuramoyl-L-alanyl-D-gamma-glutamyl-meso-2-6-diaminopimelate | cytosol | 6.3.2.13 | acAcidi_CDS_4774 or acAcidi_CDS_5021 or acAcidi_CDS_5467 or acAcidi_CDS_5051 or acAcidi_CDS_5022 or acAcidi_CDS_2960 or acAcidi_CDS_4807 or acAcidi_CDS_4481 or acAcidi_CDS_5513 | -
rxn00313_c: meso-2,6-Diaminoheptanedioate carboxy-lyase | H+ + meso-2,6-Diaminopimelate => CO2 + L-Lysine | cytosol | 4.1.1.20 | acAcidi_CDS_4107 | -
rxn03031_c: Succinyl-CoA:2,3,4,5-tetrahydropyridine-2,6-dicarboxylate | CoA + N-Succinyl-L-2-amino-6-oxopimelate => H2O + Succinyl-CoA + tetrahydrodipicolinate | cytosol | 2.3.1.117 | acAcidi_CDS_5185 | -